Ether lipid metabolism in Leptospirillum ferrooxidans (strain C2-3)
Subsystem of Path2Models BMID000000140604, a genome-scale metabolic model of Leptospirillum ferrooxidans (strain C2-3). It holds 2 reactions and 1 gene.
The model assigns no subsystems; reactions are grouped by the KEGG pathway of their KEGG reaction, so a group may be only a fragment of its pathway. Arrows are two-way because the pipeline did not curate directions.

reaction | equation | compartment | EC | gene rule | PMID
MNXR17265_i: Plasmenylethanolamine ethanolamine phosphohydrolase | H(+) + phosphoethanolamine + 1-O-(alk-1-enyl)-2-O-acylglycerol <=> 1-(alk-1-enyl)-2-acyl-sn-glycero-3-phosphoethanolamine + H2O | intracellular | 3.1.4.3 | LFE_1363 | -
MNXR17268_i: R07384 | H(+) + 1-(alk-1-enyl)-2-acyl-sn-glycero-3-phosphoethanolamine + CMP <=> 1-O-(alk-1-enyl)-2-O-acylglycerol + CDP-ethanolamine(1-) | intracellular | 2.7.8.1 | LFE_1363 | -